Butanoate metabolism in Lysinibacillus sphaericus (strain C3-41)
Subsystem of Path2Models BMID000000141813, a genome-scale metabolic model of Lysinibacillus sphaericus (strain C3-41). It holds 26 reactions and 37 genes.
The model assigns no subsystems; reactions are grouped by the KEGG pathway of their KEGG reaction, so a group may be only a fragment of its pathway. Arrows are two-way because the pipeline did not curate directions.

- H2O + crotonoyl-CoA(4-) <-> (S)-3-hydroxybutanoyl-CoA(4-) in the intracellular. (S)-3-Hydroxybutanoyl-CoA hydro-lyase (EC 4.2.1.-, 4.2.1.116, 4.2.1.17, 4.2.1.55), encoded by Bsph_4062 or MetaCyc_GJEL_961_MONOMER or MetaCyc_GJEL_1465_MONOMER.
- H(+) + NADH(2-) + acetoacetyl-CoA(4-) <-> (S)-3-hydroxybutanoyl-CoA(4-) + NAD(+) in the intracellular. (S)-3-Hydroxybutanoyl-CoA:NAD+ oxidoreductase (EC 1.1.1.157, 1.1.1.211, 1.1.1.35), encoded by Bsph_0533 or Bsph_0516 or Bsph_0972.
- H(+) + acetoacetyl-CoA(4-) + NADPH <-> (S)-3-hydroxybutanoyl-CoA(4-) + NADP(+) in the intracellular. (S)-3-Hydroxybutanoyl-CoA:NADP+ oxidoreductase (EC 1.1.1.157, 1.1.1.35), encoded by Bsph_0516 or Bsph_0972 or Bsph_0533.
- H(+) + butanal + NADPH <-> butan-1-ol + NADP(+) in the intracellular. R03545 (EC 1.1.1.-), encoded by Bsph_0625.
- H(+) + NADH(2-) + butanal <-> butan-1-ol + NAD(+) in the intracellular. R03544 (EC 1.1.1.-), encoded by Bsph_0625 or MetaCyc_GJEL_654_MONOMER.
- (R)-3-hydroxybutanoate + NAD(+) <-> H(+) + NADH(2-) + acetoacetate in the intracellular. (R)-3-Hydroxybutanoate:NAD+ oxidoreductase (EC 1.1.1.30), encoded by Bsph_1310 or MetaCyc_GJEL_1356_MONOMER.
- acetoacetate + acetyl-CoA(4-) <-> (3S)-3-hydroxy-3-methylglutaryl-CoA(5-) in the intracellular. (S)-3-hydroxy-3-methylglutaryl-CoA acetoacetate-lyase (acetyl-CoA-forming) (EC 4.1.3.4), encoded by Bsph_0901 or MetaCyc_GJEL_950_MONOMER.
- acetoacetate + succinyl-CoA(5-) <-> acetoacetyl-CoA(4-) + succinate(2-) in the intracellular. succinyl-CoA:acetoacetate CoA-transferase (EC 2.8.3.5), encoded by Bsph_0799 or Bsph_0800.
- CoA + acetoacetyl-CoA(4-) <-> 2 acetyl-CoA(4-) in the intracellular. Acetyl-CoA:acetyl-CoA C-acetyltransferase (EC 2.3.1.16, 2.3.1.9), encoded by Bsph_0971 or Bsph_1701.
- CoA + pyruvate <-> acetyl-CoA(4-) + formate in the intracellular. Acetyl-CoA:formate C-acetyltransferase (EC 1.97.1.4, 2.3.1.54), encoded by Bsph_1277 or Bsph_1363 or Bsph_1364 or Bsph_1365 or Bsph_1366 or Bsph_3495.
- H(+) + CO(2) + reduced ferredoxin + acetyl-CoA(4-) <-> CoA + oxidized ferredoxin + pyruvate in the intracellular. pyruvate:ferredoxin 2-oxidoreductase (CoA-acetylating) (EC 1.2.7.-, 1.2.7.1), encoded by Bsph_1277 or Bsph_1363 or Bsph_1364 or Bsph_1365 or Bsph_1366 or Bsph_3495.
- H(+) + 2 pyruvate <-> CO(2) + 2-acetyllactate in the intracellular. pyruvate:pyruvate acetaldehydetransferase (decarboxylating) (EC 2.2.1.6, 4.1.3.18), encoded by Bsph_3388 or Bsph_3389 or Bsph_4726 or MetaCyc_GJEL_3373_MONOMER or MetaCyc_GJEL_3374_MONOMER or MetaCyc_GJEL_4725_MONOMER.
- (R)-malate(2-) + NAD(+) <-> NADH(2-) + CO(2) + pyruvate in the intracellular. (R)-Malate:NAD+ oxidoreductase (decarboxylating) (EC 1.1.1.83), encoded by Bsph_2213.
- H(+) + NADH(2-) + crotonoyl-CoA(4-) <-> butanoyl-CoA + NAD(+) in the intracellular. Butanoyl-CoA:(acceptor) 2,3-oxidoreductase (EC 1.3.1.44, 1.3.8.1, 1.3.99.2), encoded by Bsph_3232.
- H(+) + crotonoyl-CoA(4-) + FADH2 <-> H(+) + butanoyl-CoA + FAD in the intracellular. Butanoyl-CoA:oxygen 2-oxidoreductase (EC 1.3.3.6, 1.3.8.1, 1.3.8.7, 1.3.99.-, 1.3.99.2, 1.3.99.3), encoded by Bsph_3232.
- acetyl-CoA(4-) + butyrate <-> butanoyl-CoA + acetate in the intracellular. Butanoyl-CoA:acetate CoA-transferase (EC 2.8.3.8), encoded by MetaCyc_GJEL_846_MONOMER.
- acetyl-CoA(4-) + 4-hydroxybutyrate <-> 4-hydroxybutyryl-CoA(4-) + acetate in the intracellular. acetyl-CoA: 4-hydroxybutanoate CoA transferase (EC 2.8.3.-), no gene assigned.
- H2O + vinylacetyl-CoA(4-) <-> 4-hydroxybutyryl-CoA(4-) in the intracellular. 4-hydroxybutanoyl-CoA hydro-lyase (EC 4.2.1.120), no gene assigned.
- CoA + butanoyl phosphate(2-) <-> butanoyl-CoA + phosphate in the intracellular. butanoyl-CoA:phosphate butanoyltransferase (EC 2.3.1.19), no gene assigned.
- H(+) + NADH(2-) + 4-oxobutanoate <-> 4-hydroxybutyrate + NAD(+) in the intracellular. 4-Hydroxybutanoate:NAD+ oxidoreductase (EC 1.1.1.61), no gene assigned.
- H(+) + NADH(2-) + (R)-acetoin <-> (R,R)-butane-2,3-diol + NAD(+) in the intracellular. (R,R)-Butane-2,3-diol:NAD+ oxidoreductase (EC 1.1.1.4), encoded by MetaCyc_GJEL_1857_MONOMER.
- succinate(2-) + Ubiquinone <-> Ubiquinol + fumarate(2-) in the intracellular. Succinate:ubiquinone oxidoreductase (EC 1.3.5.1), encoded by Bsph_4052 or Bsph_4053 or Bsph_4054.
- ATP + butyrate <-> butanoyl phosphate(2-) + ADP in the intracellular. ATP:butanoate 1-phosphotransferase (EC 2.7.2.7), no gene assigned.
- 4-oxobutanoate + L-glutamate <-> 4-aminobutanoate + 2-oxoglutarate in the intracellular. 4-aminobutanoate:2-oxoglutarate aminotransferase (EC 2.6.1.19), encoded by MetaCyc_GJEL_652_MONOMER.
- H2O + crotonoyl-CoA(4-) <-> (R)-3-hydroxybutanoyl-CoA(4-) in the intracellular. (3R)-3-Hydroxybutanoyl-CoA hydro-lyase (EC 1.1.1.36, 4.2.1.55), encoded by MetaCyc_GJEL_4036_MONOMER.
- crotonoyl-CoA(4-) <-> vinylacetyl-CoA(4-) in the intracellular. Vinylacetyl-CoA delta3-delta2-isomerase (EC 5.3.3.3), no gene assigned.

Genes: Bsph_0533, Bsph_0516, Bsph_0972, Bsph_4062, MetaCyc_GJEL_961_MONOMER, MetaCyc_GJEL_1465_MONOMER, Bsph_3232, Bsph_0971, Bsph_1701, Bsph_0901, MetaCyc_GJEL_950_MONOMER, Bsph_1310, MetaCyc_GJEL_1356_MONOMER, Bsph_0799, Bsph_0800, Bsph_3388, Bsph_3389, Bsph_4726, MetaCyc_GJEL_3373_MONOMER, MetaCyc_GJEL_3374_MONOMER, MetaCyc_GJEL_4725_MONOMER, Bsph_0625, MetaCyc_GJEL_654_MONOMER, Bsph_2213, Bsph_1277, Bsph_1363, Bsph_1364, Bsph_1365, Bsph_1366, Bsph_3495, Bsph_4052, Bsph_4053, Bsph_4054, MetaCyc_GJEL_846_MONOMER, MetaCyc_GJEL_652_MONOMER, MetaCyc_GJEL_1857_MONOMER, MetaCyc_GJEL_4036_MONOMER